Cyanoamino acid metabolism - Saccharolobus islandicus HVE10/4
KEGG pathway sih00460
Organism: Saccharolobus islandicus HVE10/4 (Prokaryotes > Archaea > Thermoproteota > Saccharolobus)
Derived from the reference map by orthology, which does not show that the pathway is active here.
Class: Metabolism > Metabolism of other amino acids

[Reactions]
- Formamide => Ammonia. Formamide + H2O <=> Formate + Ammonia (R00524, EC 3.5.1.49). Catalysed by formamidase: SiH_0975.
- L-Asparagine => L-Aspartate. L-Asparagine + H2O <=> L-Aspartate + Ammonia (R00485, EC 3.5.1.1). Catalysed by L-asparaginase / beta-aspartyl-peptidase: SiH_0151.
- 3-Cyano-L-alanine => gamma-Glutamyl-beta-cyanoalanine. 3-Cyano-L-alanine + L-Glutamate <=> gamma-Glutamyl-beta-cyanoalanine + H2O (R03970, EC 2.3.2.2). Catalysed by gamma-glutamyltranspeptidase / glutathione hydrolase: SiH_2089.
- 3-Aminopropiononitrile => gamma-Glutamyl-beta-aminopropiononitrile. 3-Aminopropiononitrile + L-Glutamate <=> gamma-Glutamyl-beta-aminopropiononitrile + H2O (R03971, EC 2.3.2.2). Catalysed by gamma-glutamyltranspeptidase / glutathione hydrolase: SiH_2089.
- Glycine <=> L-Serine. 5,10-Methylenetetrahydrofolate + Glycine + H2O <=> Tetrahydrofolate + L-Serine (R00945, EC 2.1.2.1). Catalysed by glycine hydroxymethyltransferase: SiH_1550.
